Ubiquinone and other terpenoid-quinone biosynthesis in Parabacteroides goldsteinii
Subsystem of Parabacteroides_goldsteinii_strain_BFG_241 (FreilichLab/Supplementary_methanogenesis), a genome-scale metabolic model of Parabacteroides goldsteinii. It holds 13 reactions and 9 genes.
The model file names no subsystems; reactions are grouped by the subsystem or pathway that their identifiers have in BiGG, VMH, KEGG or MetaCyc, so a group may be only a fragment of its pathway.

- L-Tyrosine + 2-Oxoglutarate <=> L-Glutamate + p-hydroxyphenylpyruvate in the cytosol_0. L-Tyrosine:2-oxoglutarate aminotransferase (EC 2.6.1.1, 2.6.1.5, 2.6.1.57), encoded by fig_6666666_927559_peg_1933 or fig_6666666_927559_peg_359 or fig_6666666_927559_peg_2621 or fig_6666666_927559_peg_1492 or fig_6666666_927559_peg_3836.
- S-Adenosyl-L-methionine + 2-Octaprenyl-6-hydroxyphenol => H+ + S-Adenosyl-homocysteine + 2-Octaprenyl-6-methoxyphenol in the cytosol_0. S adenosyl L methionine 3 all trans octaprenylbenzene 1 2 diol 2 O methyltransferase (EC 2.1.1.222), no gene assigned.
- S-Adenosyl-L-methionine + 2-Octaprenyl-6-methoxy-1,4-benzoquinone => H+ + 2-Octaprenyl-3-methyl-6-methoxy-1,4-benzoquinone + S-Adenosyl-homocysteine in the cytosol_0. rxn03397_c0 (EC 2.1.1.201), no gene assigned.
- 2-Octaprenyl-3-methyl-6-methoxy-1,4-benzoquinone + O2 + NADPH => H2O + NADP + 2-Octaprenyl-3-methyl-5-hydroxy-6-methoxy-1,4-benzoquinone in the cytosol_0. 2 Octaprenyl 3 methyl 6 methoxy 1 4 benzoquinone NADPH2 oxygen oxidoreductase (EC 1.14.13.-), no gene assigned.
- S-Adenosyl-L-methionine + 2-Octaprenyl-3-methyl-5-hydroxy-6-methoxy-1,4-benzoquinone => S-Adenosyl-homocysteine + Ubiquinone-8 in the cytosol_0. 3-demethylubiquinone-9 3-o-methyltransferase (EC 2.1.1.64), no gene assigned.
- Farnesylfarnesylgeraniol + 4-Hydroxybenzoate => 3-Octaprenyl-4-hydroxybenzoate + PPi in the cytosol_0. all trans octaprenyl diphosphate 4 hydroxybenzoate 3 octaprenyltransferase (EC 2.5.1.-, 2.5.1.39), no gene assigned.
- 3-Octaprenyl-4-hydroxybenzoate + H+ => 2-Octaprenylphenol + CO2 in the cytosol_0. 3 octaprenyl 4 hydroxybenzoate carboxy lyase (EC 4.1.1.-), no gene assigned.
- Chorismate <=> Isochorismate in the cytosol_0. Chorismate hydroxymutase (EC 5.4.4.2, 5.4.99.6), encoded by fig_6666666_927559_peg_1638.
- H+ + Isochorismate + 2-Oxoglutarate => CO2 + 2-Succinyl-5-enolpyruvyl-6-hydroxy-3-cyclohexene-1-carboxylate in the cytosol_0. 2 succinyl 5 enolpyruvyl 6 hydroxy 3 cyclohexene 1 carboxylate synthase (EC 2.2.1.9), encoded by fig_6666666_927559_peg_1637.
- 2-Succinyl-5-enolpyruvyl-6-hydroxy-3-cyclohexene-1-carboxylate => Pyruvate + SHCHC in the cytosol_0. 2-succinyl-6-hydroxy-2,4-cyclohexadiene-1-carboxylate synthase (EC 4.2.99.20), no gene assigned.
- SHCHC => H2O + Succinylbenzoate in the cytosol_0. 1R 6R 6 hydroxy 2 succinylcyclohexa 2 4 diene 1 carboxylate hydrolyase 2 succinylbenzoate forming (EC 4.2.1.113), encoded by fig_6666666_927559_peg_1634.
- H+ + ATP + Succinylbenzoate + CoA => AMP + Succinylbenzoyl-CoA + PPi in the cytosol_0. O-Succinylbenzoate:CoA ligase (AMP-forming) (EC 6.2.1.26), no gene assigned.
- H+ + Succinylbenzoyl-CoA => H2O + 1,4-Dihydroxy-2-naphthoyl-CoA in the cytosol_0. 4 2 carboxyphenyl 4 oxobutanoyl CoA dehydratase cyclizing (EC 4.1.3.36), encoded by fig_6666666_927559_peg_1636.

Genes: fig_6666666_927559_peg_1636, fig_6666666_927559_peg_1933, fig_6666666_927559_peg_359, fig_6666666_927559_peg_2621, fig_6666666_927559_peg_1492, fig_6666666_927559_peg_3836, fig_6666666_927559_peg_1634, fig_6666666_927559_peg_1638, fig_6666666_927559_peg_1637